Benzoate degradation - Listeria monocytogenes EGD-e (serotype 1/2a)
KEGG pathway lmo00362
Organism: Listeria monocytogenes EGD-e (serotype 1/2a) (Prokaryotes > Bacteria > Bacilli > Listeria)
The steps and any description are KEGG's general ones. This genome's genes are matched to them by orthology.
Class: Metabolism > Xenobiotics biodegradation and metabolism

Reactions
* Catechol => 2-Hydroxymuconate semialdehyde. Catechol + Oxygen <=> 2-Hydroxymuconate semialdehyde (R00816, EC 1.13.11.2). Catalysed by catechol 2,3-dioxygenase: lmo0646.
* 2-Hydroxymuconate <=> gamma-Oxalocrotonate (R03966, EC 5.3.2.6). Catalysed by 4-oxalocrotonate tautomerase: lmo2564.
* Acetoacetyl-CoA => Acetyl-CoA. 2 Acetyl-CoA <=> CoA + Acetoacetyl-CoA (R00238, EC 2.3.1.9). Catalysed by acetyl-CoA C-acetyltransferase: lmo1414.
* 3-Sulfocatechol => 2-Hydroxymuconate. 3-Sulfocatechol + Oxygen + H2O <=> 2-Hydroxymuconate + Sulfite (R07795, EC 1.13.11.2). Catalysed by catechol 2,3-dioxygenase: lmo0646.

Compounds on the reference map, across all species
Pyruvate; Acetyl-CoA; Oxaloacetate; Acetaldehyde; Catechol; Succinyl-CoA; Phenol; 4-Hydroxybenzoate; Benzoate; 2,3-Dihydroxybenzoate; 3,4-Dihydroxybenzoate; Acetoacetyl-CoA; Benzoyl-CoA; Glutaryl-CoA; Hydroquinone; 3-Hydroxybenzoate; 2-Hydroxy-2,4-pentadienoate; 2,5-Dihydroxybenzoate; 2-Hydroxymuconate semialdehyde; 3-Oxoadipate; Crotonoyl-CoA; Pimeloyl-CoA; (S)-3-Hydroxybutanoyl-CoA; 3-Carboxy-cis,cis-muconate; 2-Carboxy-2,5-dihydro-5-oxofuran-2-acetate; Benzene; Resorcinol; 2-Maleylacetate; 3-Oxoadipyl-CoA; Glutaconyl-1-CoA; cis,cis-Muconate; 2-Hydroxymuconate; 4-Methoxybenzoate; Benzene-1,2,4-triol; 4-Hydroxybenzoyl-CoA; gamma-Oxalocrotonate; 2-Oxo-2,3-dihydrofuran-5-acetate; 4-Hydroxy-2-oxopentanoate; 2-Pyrone-4,6-dicarboxylate; 3-Hydroxy-cis,cis-muconate; cis-1,2-Dihydrobenzene-1,2-diol; 4-Carboxy-4-hydroxy-2-oxoadipate; (1E,3E)-4-Hydroxybuta-1,3-diene-1,2,4-tricarboxylate; (1E)-4-Oxobut-1-ene-1,2,4-tricarboxylate; 3-Carboxy-2-hydroxymuconate semialdehyde; 4-Carboxy-2-hydroxymuconate semialdehyde; 3-Carboxy-2,5-dihydro-5-oxofuran-2-acetate; 2-Hydroxy-2-hydropyrone-4,6-dicarboxylate; Parapyruvate; 4-Methylene-2-oxoglutarate; (1R,6S)-1,6-Dihydroxycyclohexa-2,4-diene-1-carboxylate; Cyclohexa-1,5-diene-1-carbonyl-CoA; 2-Aminobenzenesulfonate; 3-Sulfocatechol; 3-Hydroxypimeloyl-CoA; 3-Oxopimeloyl-CoA; 6-Carboxyhex-2-enoyl-CoA; 6-Hydroxycyclohex-1-ene-1-carbonyl-CoA; Cyclohexa-2,5-diene-1-carbonyl-CoA; Cyclohexa-1,4-diene-1-carbonyl-CoA; Cyclohex-1-ene-1-carbonyl-CoA; 2-Hydroxycyclohexane-1-carbonyl-CoA; 2-Oxocyclohexane-1-carbonyl-CoA; 6-Oxocyclohex-1-ene-1-carbonyl-CoA; Cyclohexane-1-carboxylate; Cyclohexane-1-carbonyl-CoA; 5-Carboxy-2-pentenoyl-CoA; (S)-5-Oxo-2,5-dihydrofuran-2-acetate; 3,4-Didehydroadipyl-CoA; 3,4-Didehydroadipyl-CoA semialdehyde; 2,3-Epoxy-2,3-dihydrobenzoyl-CoA; 2,6-Dihydroxybenzoate

Related pathways
* Glycolysis / Gluconeogenesis; Citrate cycle (TCA cycle); Tyrosine metabolism; Phenylalanine metabolism; Aminobenzoate degradation; Folate biosynthesis
